Xylene degradation in [Ruminococcus] lactaris (metagenomic species pangenome msp_0250)
Subsystem of Gut microbiome atlas model msp_0250, a genome-scale metabolic model of [Ruminococcus] lactaris (metagenomic species pangenome msp_0250). It holds 4 reactions.
The model file names no subsystems; reactions are grouped by the subsystem or pathway that their identifiers have in BiGG, VMH, KEGG or MetaCyc, so a group may be only a fragment of its pathway.

- NADH + O2 + H+ + Toluate → NAD + 4-Methylcyclohexa-3,5-diene-1,2-cis-diol-1-carboxylic acid in the cytosol. benzoate 1,2-dioxygenase (EC 1.14.12.-, 1.14.12.10), no gene assigned.
- NADPH + O2 + H+ + Toluate → NADP + 4-Methylcyclohexa-3,5-diene-1,2-cis-diol-1-carboxylic acid in the cytosol. rxn03603 (EC 1.14.12.-), no gene assigned.
- NADH + O2 + H+ + o-Toluate → NAD + 1,2-Dihydroxy-6-methylcyclohexa-3,5-dienecarboxylate in the cytosol. rxn03728 (EC 1.14.12.-), no gene assigned.
- NADH + O2 + H+ + m-toluate → NAD + 1,2-Dihydroxy-3-methylcyclohexa-3,5-dienecarboxylate in the cytosol. benzoate 1,2-dioxygenase (EC 1.14.12.-, 1.14.12.10), no gene assigned.